Alternate Carbon and Nitrogen source, Dipeptide Metabolism in an organism or community that the file does not name
Subsystem of draft (petemeng/metagenomics-best-practices), a genome-scale metabolic model of an organism or community that the file does not name. It holds 13 reactions and 1 gene.
The model file names no subsystems; reactions are grouped by the subsystem or pathway that their identifiers have in BiGG, VMH, KEGG or MetaCyc, so a group may be only a fragment of its pathway.

reaction | equation | compartment | EC | gene rule | PMID
AMPTASEAH: Aminopeptidase  Ala His | L alaninylhistidine + H2O -> L-Alanine + L-Histidine | cytosol | - | SGB_006__k141_29594_6 | -
AMPTASEAL: Aminopeptidase  Ala Leu | L alaninylleucine + H2O -> L-Alanine + L-Leucine | cytosol | - | SGB_006__k141_29594_6 | -
LEULEULAPc: Hydrolysis of Leucylleucine in the small intestine for cellular uptake | H2O + Leucylleucine <-> 2 L-Leucine | cytosol | 3.4.13 | SGB_006__k141_29594_6 | -
AMPTASEAT: Aminopeptidase  Ala Thr | L alaninylthreonine + H2O -> L-Alanine + L-Threonine | cytosol | - | SGB_006__k141_29594_6 | -
AMPTASEATRP: Aminopeptidase  Ala Trp | L alaninyltryptophan + H2O -> L-Alanine + L-Tryptophan | cytosol | - | SGB_006__k141_29594_6 | -
AMPTASEGGLN: Aminopeptidase  Gly Gln | L glycinylglutamine + H2O -> L-Glutamine + Glycine | cytosol | - | SGB_006__k141_29594_6 | -
AMPTASEGGLU: Aminopeptidase  Gly Glu | L glycinylglutamate + H2O -> L-Glutamate + Glycine | cytosol | - | SGB_006__k141_29594_6 | -
AMPTASEGM: Aminopeptidase  Gly Met | L Glycinylmethionine + H2O -> Glycine + L-Methionine | cytosol | - | SGB_006__k141_29594_6 | -
AMPTASEGS: Aminopeptidase  Gly Ser | L glycinylserine + H2O -> Glycine + L-Serine | cytosol | - | SGB_006__k141_29594_6 | -
AMPTASEHG: Aminopeptidase  His Gly | H2O + L histidinylglycine -> Glycine + L-Histidine | cytosol | - | SGB_006__k141_29594_6 | -
AMPTASEHH: Aminopeptidase  His His | H2O + L histidinylhistidine -> 2 L-Histidine | cytosol | - | SGB_006__k141_29594_6 | -
GLYGLYCNc: Hydrolysis of glycylycine for uptake | Glycylglycine + H2O -> 2 Glycine | cytosol | - | SGB_006__k141_29594_6 | -
GLYPHEHYc: Hydrolysis of glycylphenylalanine | Glycylphenylalanine + H2O -> Glycine + L-Phenylalanine | cytosol | 3.4.11.2 | SGB_006__k141_29594_6 | -